eciML1515 (ecModels, model): Reactions with no subsystem (part 13 of 15)
Organism: Escherichia coli str. K-12 substr. MG1655
3793 reactions and 1259 genes.

2677. 4-hydroxy-2-oxopentanoate aldolase (No1)
   4-Hydroxy-2-oxopentanoate + 7.7505e-07 prot_P51020 -> Pyruvate + Acetaldehyde  (cytosol)
   Genes: mhpE

2678. Phenylpropanoate Dioxygenase (No1)
   H+ + O2 + Phenylpropanoate + NADH + 4.6142e-06 prot_P0ABR5 + 4.6142e-06 prot_P0ABW0 + 4.6142e-06 prot_P77650 + 4.6142e-06 prot_Q47140 -> NAD+ + Cis-3-(3-carboxyethyl)-3,5-cyclohexadiene-1,2-diol  (cytosol)
   Genes: hcaD and hcaE and hcaC and hcaF

2679. 2,3-dihydroxyphenylpropionate dehydrogenase (No1)
   NAD+ + Cis-3-(3-carboxyethyl)-3,5-cyclohexadiene-1,2-diol + 0.00061728 prot_P0CI31 -> H+ + 3-(2,3-Dihydroxyphenyl)propanoate + NADH  (cytosol)
   Genes: hcaB

2680. 2,3-dihydroxypheylpropionate 1,2-dioxygenase (No1)
   3-(2,3-Dihydroxyphenyl)propanoate + O2 + 9.5785e-06 prot_P0ABR9 -> H+ + 2-Hydroxy-6-oxonona-2,4-diene-1,9-dioate  (cytosol)
   Genes: mhpB

2681. 2-hydroxy-6-ketonona-2,4-dienedioic acid hydrolase (No1)
   H2O + 2-Hydroxy-6-oxonona-2,4-diene-1,9-dioate + 0.00013889 prot_P77044 -> H+ + Succinate + 2-Oxopent-4-enoate  (cytosol)
   Genes: mhpC

2682. prot_P0ABR9_exchange
   -> prot_P0ABR9  (cytosol)
   Genes: mhpB

2683. prot_P0ABU0_exchange
   -> prot_P0ABU0  (cytosol)
   Genes: menB

2684. prot_P0ABW0_exchange
   -> prot_P0ABW0  (cytosol)
   Genes: hcaC

2685. prot_P0ABY4_exchange
   -> prot_P0ABY4  (cytosol)
   Genes: fldB

2686. prot_P0ABZ4_exchange
   -> prot_P0ABZ4  (cytosol)
   Genes: kdsC

2687. prot_P0AC00_exchange
   -> prot_P0AC00  (cytosol)
   Genes: frlB

2688. prot_P0AC13_exchange
   -> prot_P0AC13  (cytosol)
   Genes: folP

2689. prot_P0AC16_exchange
   -> prot_P0AC16  (cytosol)
   Genes: folB

2690. prot_P0AC19_exchange
   -> prot_P0AC19  (cytosol)
   Genes: folX

2691. prot_P0AC28_exchange
   -> prot_P0AC28  (cytosol)
   Genes: fau

2692. prot_P0AC33_exchange
   -> prot_P0AC33  (cytosol)
   Genes: fumA

2693. prot_P0AC35_exchange
   -> prot_P0AC35  (cytosol)
   Genes: ttdB

2694. prot_P0AC38_exchange
   -> prot_P0AC38  (cytosol)
   Genes: aspA

2695. prot_P0AC41_exchange
   -> prot_P0AC41  (cytosol)
   Genes: sdhA

2696. prot_P0AC44_exchange
   -> prot_P0AC44  (cytosol)
   Genes: sdhD

2697. prot_P0AC47_exchange
   -> prot_P0AC47  (cytosol)
   Genes: frdB

2698. prot_P0AC53_exchange
   -> prot_P0AC53  (cytosol)
   Genes: zwf

2699. prot_P0AC59_exchange
   -> prot_P0AC59  (cytosol)
   Genes: grxB

2700. prot_P0AC62_exchange
   -> prot_P0AC62  (cytosol)
   Genes: grxC

2701. prot_P0AC69_exchange
   -> prot_P0AC69  (cytosol)
   Genes: grxD

2702. prot_P0AC75_exchange
   -> prot_P0AC75  (cytosol)
   Genes: waaA

2703. prot_P0AC78_exchange
   -> prot_P0AC78  (cytosol)
   Genes: wecA

2704. prot_P0AC81_exchange
   -> prot_P0AC81  (cytosol)
   Genes: gloA

2705. prot_P0AC84_exchange
   -> prot_P0AC84  (cytosol)
   Genes: gloB

2706. prot_P0AC86_exchange
   -> prot_P0AC86  (cytosol)
   Genes: glgP

2707. prot_P0AC88_exchange
   -> prot_P0AC88  (cytosol)
   Genes: gmd

2708. prot_P0ACB2_exchange
   -> prot_P0ACB2  (cytosol)
   Genes: hemB

2709. prot_P0ACB4_exchange
   -> prot_P0ACB4  (cytosol)
   Genes: hemG

2710. prot_P0ACC7_exchange
   -> prot_P0ACC7  (cytosol)
   Genes: glmU

2711. prot_P0ACD4_exchange
   -> prot_P0ACD4  (cytosol)
   Genes: iscU

2712. prot_P0ACD8_exchange
   -> prot_P0ACD8  (cytosol)
   Genes: hyaB

2713. prot_P0ACE0_exchange
   -> prot_P0ACE0  (cytosol)
   Genes: hybC

2714. prot_P0ACE7_exchange
   -> prot_P0ACE7  (cytosol)
   Genes: hinT

2715. Purine Nucleoside Phorphoramidase (No1)
   GMP-N-?-(N-?-acetyl lysine methyl ester) 5'-phosphoramidate + H2O + 0.00024802 prot_P0ACE7 -> N-?-acetyl lysine methyl ester + GMP  (cytosol)
   Genes: hinT

2716. prot_P0ACV0_exchange
   -> prot_P0ACV0  (cytosol)
   Genes: lpxL

2717. prot_P0ACV2_exchange
   -> prot_P0ACV2  (cytosol)
   Genes: lpxP

2718. prot_P0AD57_exchange
   -> prot_P0AD57  (cytosol)
   Genes: ispB

2719. prot_P0AD61_exchange
   -> prot_P0AD61  (cytosol)
   Genes: pykF

2720. prot_P0AD65_exchange
   -> prot_P0AD65  (cytosol)
   Genes: mrdA

2721. prot_P0AD68_exchange
   -> prot_P0AD68  (cytosol)
   Genes: ftsI

2722. prot_P0AD70_exchange
   -> prot_P0AD70  (cytosol)
   Genes: ampH

2723. prot_P0ADA1_exchange
   -> prot_P0ADA1  (cytosol)
   Genes: tesA

2724. prot_P0ADC1_exchange
   -> prot_P0ADC1  (cytosol)
   Genes: lptE

2725. prot_P0ADC6_exchange
   -> prot_P0ADC6  (cytosol)
   Genes: lptG

2726. prot_P0ADF6_exchange
   -> prot_P0ADF6  (cytosol)
   Genes: edd

2727. prot_P0ADF8_exchange
   -> prot_P0ADF8  (cytosol)
   Genes: ilvN

2728. prot_P0ADG4_exchange
   -> prot_P0ADG4  (cytosol)
   Genes: suhB

2729. Myo-inositol 1-phosphatase (No1)
   1D-myo-Inositol 1-phosphate + H2O + 4.2735e-05 prot_P0ADG4 -> Phosphate + Myo-Inositol  (cytosol)
   Genes: suhB

2730. Glycerol-2-phosphate phosphatase (No1)
   Glycerol 2-phosphate + H2O + 4.2735e-05 prot_P0ADG4 -> Phosphate + Glycerol  (cytosol)
   Genes: suhB

2731. prot_P0ADG7_exchange
   -> prot_P0ADG7  (cytosol)
   Genes: guaB

2732. prot_P0ADI4_exchange
   -> prot_P0ADI4  (cytosol)
   Genes: entB

2733. prot_P0ADP0_exchange
   -> prot_P0ADP0  (cytosol)
   Genes: yigB

2734. prot_P0ADU2_exchange
   -> prot_P0ADU2  (cytosol)
   Genes: ygiN

2735. Quinol monooxygenase (Ubiquinol-8) (No1)
   2 O2 + Ubiquinol-8 + 1.0684e-08 prot_P0ADU2 -> 2 H+ + 2 Superoxide anion + Ubiquinone-8  (cytosol)
   Genes: ygiN

2736. prot_P0ADV1_exchange
   -> prot_P0ADV1  (cytosol)
   Genes: lptA

2737. prot_P0ADV9_exchange
   -> prot_P0ADV9  (cytosol)
   Genes: lptC

2738. prot_P0AE08_exchange
   -> prot_P0AE08  (cytosol)
   Genes: ahpC

2739. NADH peroxidase (No1)
   H+ + Hydrogen peroxide + NADH + 5.3214e-06 prot_P0AE08 + 5.3214e-06 prot_P35340 -> NAD+ + 2 H2O  (cytosol)
   Genes: ahpF and ahpC

2740. prot_P0AE12_exchange
   -> prot_P0AE12  (cytosol)
   Genes: amn

2741. AMP nucleosidase (No1)
   H2O + AMP + 6.8194e-07 prot_P0AE12 -> Alpha-D-Ribose 5-phosphate + Adenine  (cytosol)
   Genes: amn

2742. prot_P0AE22_exchange
   -> prot_P0AE22  (cytosol)
   Genes: aphA

2743. prot_P0AE26_exchange
   -> prot_P0AE26  (cytosol)
   Genes: araH

2744. prot_P0AE30_exchange
   -> prot_P0AE30  (cytosol)
   Genes: artM

2745. prot_P0AE34_exchange
   -> prot_P0AE34  (cytosol)
   Genes: artQ

2746. prot_P0AE37_exchange
   -> prot_P0AE37  (cytosol)
   Genes: astA

2747. prot_P0AE52_exchange
   -> prot_P0AE52  (cytosol)
   Genes: bcp

2748. prot_P0AE76_exchange
   -> prot_P0AE76  (cytosol)
   Genes: cobU

2749. prot_P0AEA5_exchange
   -> prot_P0AEA5  (cytosol)
   Genes: cyoE

2750. prot_P0AEA8_exchange
   -> prot_P0AEA8  (cytosol)
   Genes: cysG

2751. prot_P0AEB0_exchange
   -> prot_P0AEB0  (cytosol)
   Genes: cysW

2752. Sulfate transport via ABC system (periplasm) (No1)
   pmet_SULabcpp + 9.7466e-07 prot_P0AEB0 + 9.7466e-07 prot_P16676 + 9.7466e-07 prot_P16700 + 9.7466e-07 prot_P16701 -> H+ + ADP + Phosphate + Sulfate  (cytosol)
   Genes: cysW and cysU and cysA and cysP

2753. Sulfate transport via ABC system (periplasm) (No3)
   pmet_SULabcpp + 9.7466e-07 prot_P0AEB0 + 9.7466e-07 prot_P16676 + 9.7466e-07 prot_P16701 + 9.7466e-07 prot_P0AG78 -> H+ + ADP + Phosphate + Sulfate  (cytosol)
   Genes: cysA and cysW and cysU and sbp

2754. Thiosulfate transport via ABC system (periplasm) (No1)
   9.7466e-07 prot_P0AEB0 + 9.7466e-07 prot_P16676 + 9.7466e-07 prot_P16701 + 9.7466e-07 prot_P0AG78 + pmet_TSULabcpp -> H+ + ADP + Phosphate + Thiosulfate  (cytosol)
   Genes: cysW and cysA and cysU and sbp

2755. Cyanide sulfurtransferase (arm)
   Hydrogen cyanide + Thiosulfate -> pmet_CYANST  (cytosol)
   Genes: glpE or ygaP or sseA

2756. Cyanide sulfurtransferase (No2)
   pmet_CYANST + 1.0684e-06 prot_P55734 -> Thiocyanate + H+ + Sulfite  (cytosol)
   Genes: ygaP

2757. Cyanide sulfurtransferase (No3)
   pmet_CYANST + 2.4582e-05 prot_P31142 -> Thiocyanate + H+ + Sulfite  (cytosol)
   Genes: sseA

2758. Thiosulfate transport via ABC system (periplasm) (No2)
   9.7466e-07 prot_P0AEB0 + 9.7466e-07 prot_P16676 + 9.7466e-07 prot_P16700 + 9.7466e-07 prot_P16701 + pmet_TSULabcpp -> H+ + ADP + Phosphate + Thiosulfate  (cytosol)
   Genes: cysA and cysP and cysU and cysW

2759. Molybdate transport via ABC system (periplasm) (No2)
   9.7466e-07 prot_P0AEB0 + 9.7466e-07 prot_P16676 + 9.7466e-07 prot_P16701 + 9.7466e-07 prot_P0AG78 + pmet_MOBDabcpp -> H+ + ADP + Phosphate + Molybdate  (cytosol)
   Genes: cysA and cysW and cysU and sbp

2760. Molybdate transport via ABC system (periplasm) (No3)
   9.7466e-07 prot_P0AEB0 + 9.7466e-07 prot_P16676 + 9.7466e-07 prot_P16700 + 9.7466e-07 prot_P16701 + pmet_MOBDabcpp -> H+ + ADP + Phosphate + Molybdate  (cytosol)
   Genes: cysP and cysA and cysW and cysU

2761. Selenatenate transport via ABC system (periplasm) (No1)
   9.7466e-07 prot_P0AEB0 + 9.7466e-07 prot_P16676 + 9.7466e-07 prot_P16700 + 9.7466e-07 prot_P16701 + pmet_SELabcpp -> H+ + ADP + Phosphate + Selenate  (cytosol)
   Genes: cysW and cysA and cysP and cysU

2762. Selenatenate transport via ABC system (periplasm) (No2)
   9.7466e-07 prot_P0AEB0 + 9.7466e-07 prot_P16676 + 9.7466e-07 prot_P16701 + 9.7466e-07 prot_P0AG78 + pmet_SELabcpp -> H+ + ADP + Phosphate + Selenate  (cytosol)
   Genes: cysW and cysA and sbp and cysU

2763. Selenite ABC transporter (periplasm) (No1)
   9.7466e-07 prot_P0AEB0 [cytosol] + 9.7466e-07 prot_P16676 [cytosol] + 9.7466e-07 prot_P16700 [cytosol] + 9.7466e-07 prot_P16701 [cytosol] + pmet_SLNTabcpp [periplasm] -> H+ [cytosol] + ADP [cytosol] + Phosphate [cytosol] + Selenite [cytosol]
   Genes: cysW and cysA and cysP and cysU

2764. Selenite ABC transporter (periplasm) (No2)
   9.7466e-07 prot_P0AEB0 [cytosol] + 9.7466e-07 prot_P16676 [cytosol] + 9.7466e-07 prot_P16701 [cytosol] + 9.7466e-07 prot_P0AG78 [cytosol] + pmet_SLNTabcpp [periplasm] -> H+ [cytosol] + ADP [cytosol] + Phosphate [cytosol] + Selenite [cytosol]
   Genes: cysW and cysA and sbp and cysU

2765. prot_P0AEB2_exchange
   -> prot_P0AEB2  (cytosol)
   Genes: dacA

2766. prot_P0AED7_exchange
   -> prot_P0AED7  (cytosol)
   Genes: dapE

2767. prot_P0AEE5_exchange
   -> prot_P0AEE5  (cytosol)
   Genes: mglB

2768. prot_P0AEG6_exchange
   -> prot_P0AEG6  (cytosol)
   Genes: dsbC

2769. prot_P0AEI6_exchange
   -> prot_P0AEI6  (cytosol)
   Genes: nudJ

2770. prot_P0AEJ2_exchange
   -> prot_P0AEJ2  (cytosol)
   Genes: entC

2771. prot_P0AEJ6_exchange
   -> prot_P0AEJ6  (cytosol)
   Genes: eutB

2772. prot_P0AEK2_exchange
   -> prot_P0AEK2  (cytosol)
   Genes: fabG

2773. prot_P0AEK4_exchange
   -> prot_P0AEK4  (cytosol)
   Genes: fabI

2774. prot_P0AEK7_exchange
   -> prot_P0AEK7  (cytosol)
   Genes: fdnI

2775. prot_P0AEL0_exchange
   -> prot_P0AEL0  (cytosol)
   Genes: fdoI

2776. prot_P0AEL6_exchange
   -> prot_P0AEL6  (cytosol)
   Genes: fepB

2777. Fe-enterobactin transport via ABC system (periplasm) (No1)
   ATP [cytosol] + H2O [cytosol] + Fe-enterobactin [periplasm] + 9.7466e-07 prot_P0AEL6 [cytosol] + 9.7466e-07 prot_P23876 [cytosol] + 9.7466e-07 prot_P23877 [cytosol] + 9.7466e-07 prot_P23878 [cytosol] -> H+ [cytosol] + ADP [cytosol] + Phosphate [cytosol] + Fe-enterobactin [cytosol]
   Genes: fepG and fepB and fepD and fepC

2778. Fe-enterobactin reduction via nadph (No1)
   NADPH + 2 Fe-enterobactin + 0.023373 prot_Q46871 -> H+ + 2 Fe2+ + NADP + 2 Enterochelin  (cytosol)
   Genes: nfeF

2779. 23dhbsz3 Fe III transport via ABC system periplasm (No1)
   ATP [cytosol] + H2O [cytosol] + 2-3-dihydroxybenzoylserine trimer-Fe-III [periplasm] + 9.7466e-07 prot_P0AEL6 [cytosol] + 9.7466e-07 prot_P23876 [cytosol] + 9.7466e-07 prot_P23877 [cytosol] + 9.7466e-07 prot_P23878 [cytosol] -> H+ [cytosol] + ADP [cytosol] + Phosphate [cytosol] + 2-3-dihydroxybenzoylserine trimer-Fe-III [cytosol]
   Genes: fepC and fepG and fepD and fepB

2780. Fe(III)-(2,3-dihydroxybenzoylserine)3 reductase via NADPH (No1)
   NADPH + 2 2-3-dihydroxybenzoylserine trimer-Fe-III + 0.023373 prot_Q46871 -> 3 H+ + 2 Fe2+ + NADP + 2 2-3-dihydroxybenzoylserine trimer  (cytosol)
   Genes: nfeF

2781. prot_P0AEM9_exchange
   -> prot_P0AEM9  (cytosol)
   Genes: tcyJ

2782. L-cysteine uptake via ABC system (periplasm) (No1)
   ATP [cytosol] + L-Cysteine [periplasm] + H2O [cytosol] + 9.7466e-07 prot_P0AEM9 [cytosol] + 9.7466e-07 prot_P0AFT2 [cytosol] + 9.7466e-07 prot_P37774 [cytosol] -> H+ [cytosol] + ADP [cytosol] + Phosphate [cytosol] + L-Cysteine [cytosol]
   Genes: tcyL and tcyJ and tcyN

2783. prot_P0AEN1_exchange
   -> prot_P0AEN1  (cytosol)
   Genes: fre

2784. FAD reductase (No1)
   H+ + NADH + FAD + 0.0016534 prot_P0AEN1 -> FADH2 + NAD+  (cytosol)
   Genes: fre

2785. Fe(III) reduction (No1)
   FADH2 + 2 Fe3+ + 0.0016534 prot_P0AEN1 -> 2 H+ + 2 Fe2+ + FAD  (cytosol)
   Genes: fre

2786. prot_P0AEP3_exchange
   -> prot_P0AEP3  (cytosol)
   Genes: galU

2787. prot_P0AEP7_exchange
   -> prot_P0AEP7  (cytosol)
   Genes: gcl

2788. prot_P0AEP9_exchange
   -> prot_P0AEP9  (cytosol)
   Genes: glcD

2789. prot_P0AEQ3_exchange
   -> prot_P0AEQ3  (cytosol)
   Genes: glnH

2790. L-glutamine transport via ABC system (periplasm) (No1)
   ATP [cytosol] + L-Glutamine [periplasm] + H2O [cytosol] + 9.7466e-07 prot_P0AEQ3 [cytosol] + 9.7466e-07 prot_P0AEQ6 [cytosol] + 9.7466e-07 prot_P10346 [cytosol] -> H+ [cytosol] + ADP [cytosol] + Phosphate [cytosol] + L-Glutamine [cytosol]
   Genes: glnH and glnQ and glnP

2791. prot_P0AEQ6_exchange
   -> prot_P0AEQ6  (cytosol)
   Genes: glnP

2792. prot_P0AER3_exchange
   -> prot_P0AER3  (cytosol)
   Genes: gltJ

2793. prot_P0AER5_exchange
   -> prot_P0AER5  (cytosol)
   Genes: gltK

2794. prot_P0AES0_exchange
   -> prot_P0AES0  (cytosol)
   Genes: gss

2795. prot_P0AES2_exchange
   -> prot_P0AES2  (cytosol)
   Genes: gudD

2796. prot_P0AET8_exchange
   -> prot_P0AET8  (cytosol)
   Genes: hdhA

2797. 7-?-hydroxysteroid dehydrogenase (No1)
   NAD+ + Cholate c + 1.8396e-06 prot_P0AET8 -> H+ + 3?,12?-dihydroxy-7-oxo-5?-cholan-24-oate + NADH  (cytosol)
   Genes: hdhA

2798. prot_P0AEU0_exchange
   -> prot_P0AEU0  (cytosol)
   Genes: hisJ

2799. prot_P0AEU3_exchange
   -> prot_P0AEU3  (cytosol)
   Genes: hisM

2800. prot_P0AEW4_exchange
   -> prot_P0AEW4  (cytosol)
   Genes: cpdA

2801. prot_P0AEW6_exchange
   -> prot_P0AEW6  (cytosol)
   Genes: gsk

2802. prot_P0AEW9_exchange
   -> prot_P0AEW9  (cytosol)
   Genes: fruK

2803. Fructose-1-phosphate kinase (No1)
   D-Fructose 1-phosphate + ATP + 4.7281e-06 prot_P0AEW9 -> H+ + ADP + D-Fructose 1,6-bisphosphate  (cytosol)
   Genes: fruK

2804. prot_P0AEX9_exchange
   -> prot_P0AEX9  (cytosol)
   Genes: malE

2805. prot_P0AEY3_exchange
   -> prot_P0AEY3  (cytosol)
   Genes: mazG

2806. prot_P0AEZ1_exchange
   -> prot_P0AEZ1  (cytosol)
   Genes: metF

2807. prot_P0AEZ7_exchange
   -> prot_P0AEZ7  (cytosol)
   Genes: mltD

2808. prot_P0AF01_exchange
   -> prot_P0AF01  (cytosol)
   Genes: modB

2809. prot_P0AF03_exchange
   -> prot_P0AF03  (cytosol)
   Genes: mog

2810. prot_P0AF12_exchange
   -> prot_P0AF12  (cytosol)
   Genes: mtn

2811. prot_P0AF16_exchange
   -> prot_P0AF16  (cytosol)
   Genes: murJ

2812. prot_P0AF18_exchange
   -> prot_P0AF18  (cytosol)
   Genes: nagA

2813. prot_P0AF24_exchange
   -> prot_P0AF24  (cytosol)
   Genes: umpH

2814. prot_P0AF26_exchange
   -> prot_P0AF26  (cytosol)
   Genes: narJ

2815. prot_P0AF32_exchange
   -> prot_P0AF32  (cytosol)
   Genes: narV

2816. Nitrate reductase (Ubiquinol-8) (periplasm) (No1)
   7.3099e-05 prot_P0AF32 [cytosol] + 7.3099e-05 prot_P19317 [cytosol] + 7.3099e-05 prot_P19318 [cytosol] + 7.3099e-05 prot_P19319 [cytosol] + pmet_NO3R1pp [cytosol] -> 2 H+ [periplasm] + H2O [cytosol] + Ubiquinone-8 [cytosol] + Nitrite [cytosol]
   Genes: narY and narZ and narW and narV

2817. prot_P0AF98_exchange
   -> prot_P0AF98  (cytosol)
   Genes: lptF

2818. prot_P0AFA9_exchange
   -> prot_P0AFA9  (cytosol)
   Genes: nikC

2819. Nickel transport via ABC system (uptake, periplasm) (No1)
   pmet_NI2uabcpp + 9.7466e-07 prot_P0AFA9 + 9.7466e-07 prot_P33590 + 9.7466e-07 prot_P33591 + 9.7466e-07 prot_P33593 + 9.7466e-07 prot_P33594 -> H+ + Nickel + ADP + Phosphate  (cytosol)
   Genes: nikE and nikA and nikD and nikB and nikC

2820. prot_P0AFC0_exchange
   -> prot_P0AFC0  (cytosol)
   Genes: nudB

2821. prot_P0AFC3_exchange
   -> prot_P0AFC3  (cytosol)
   Genes: nuoA

2822. NADH dehydrogenase (ubiquinone-8 & 3 protons) (periplasm) (No1)
   4 H+ [cytosol] + Ubiquinone-8 [cytosol] + NADH [cytosol] + 1.8519e-07 prot_P0AFC3 [cytosol] + 1.8519e-07 prot_P0AFC7 [cytosol] + 1.8519e-07 prot_P0AFD1 [cytosol] + 1.8519e-07 prot_P0AFD4 [cytosol] + 1.8519e-07 prot_P0AFD6 [cytosol] + 1.8519e-07 prot_P0AFE0 [cytosol] + 1.8519e-07 prot_P0AFE4 [cytosol] + 1.8519e-07 prot_P0AFE8 [cytosol] + 1.8519e-07 prot_P0AFF0 [cytosol] + 1.8519e-07 prot_P31979 [cytosol] + 1.8519e-07 prot_P33599 [cytosol] + 1.8519e-07 prot_P33602 [cytosol] + 1.8519e-07 prot_P33607 [cytosol] -> 3 H+ [periplasm] + NAD+ [cytosol] + Ubiquinol-8 [cytosol]
   Genes: nuoK and nuoM and nuoF and nuoH and nuoL and nuoA and nuoN and nuoB and nuoG and nuoI and nuoC and nuoJ and nuoE

2823. prot_P0AFC7_exchange
   -> prot_P0AFC7  (cytosol)
   Genes: nuoB

2824. prot_P0AFD1_exchange
   -> prot_P0AFD1  (cytosol)
   Genes: nuoE

2825. prot_P0AFD4_exchange
   -> prot_P0AFD4  (cytosol)
   Genes: nuoH

2826. prot_P0AFD6_exchange
   -> prot_P0AFD6  (cytosol)
   Genes: nuoI

2827. prot_P0AFE0_exchange
   -> prot_P0AFE0  (cytosol)
   Genes: nuoJ

2828. prot_P0AFE4_exchange
   -> prot_P0AFE4  (cytosol)
   Genes: nuoK

2829. prot_P0AFE8_exchange
   -> prot_P0AFE8  (cytosol)
   Genes: nuoM

2830. prot_P0AFF0_exchange
   -> prot_P0AFF0  (cytosol)
   Genes: nuoN

2831. prot_P0AFG3_exchange
   -> prot_P0AFG3  (cytosol)
   Genes: sucA

2832. prot_P0AFG6_exchange
   -> prot_P0AFG6  (cytosol)
   Genes: sucB

2833. prot_P0AFG8_exchange
   -> prot_P0AFG8  (cytosol)
   Genes: aceE

2834. prot_P0AFI0_exchange
   -> prot_P0AFI0  (cytosol)
   Genes: oxc

2835. prot_P0AFI5_exchange
   -> prot_P0AFI5  (cytosol)
   Genes: pbpG

2836. prot_P0AFI7_exchange
   -> prot_P0AFI7  (cytosol)
   Genes: pdxH

2837. prot_P0AFK4_exchange
   -> prot_P0AFK4  (cytosol)
   Genes: potB

2838. Putrescine transport via ABC system (periplasm) (No3)
   pmet_PTRCabcpp [periplasm] + 0.00092593 prot_P0AFK4 [cytosol] + 0.00092593 prot_P0AFK6 [cytosol] + 0.00092593 prot_P0AFK9 [cytosol] + 0.00092593 prot_P69874 [cytosol] -> H+ [cytosol] + ADP [cytosol] + Phosphate [cytosol] + Putrescine [cytosol]
   Genes: potB and potA and potC and potD

2839. Spermidine transport via ABC system (periplasm) (No1)
   0.00092593 prot_P0AFK4 + 0.00092593 prot_P0AFK6 + 0.00092593 prot_P0AFK9 + 0.00092593 prot_P69874 + pmet_SPMDabcpp -> H+ + ADP + Phosphate + Spermidine  (cytosol)
   Genes: potD and potB and potC and potA

2840. prot_P0AFK6_exchange
   -> prot_P0AFK6  (cytosol)
   Genes: potC

2841. prot_P0AFK9_exchange
   -> prot_P0AFK9  (cytosol)
   Genes: potD

2842. prot_P0AFL1_exchange
   -> prot_P0AFL1  (cytosol)
   Genes: potI

2843. Putrescine transport via ABC system (periplasm) (No1)
   pmet_PTRCabcpp [periplasm] + 0.00092593 prot_P0AFL1 [cytosol] + 0.00092593 prot_P31133 [cytosol] + 0.00092593 prot_P31134 [cytosol] + 0.00092593 prot_P31135 [cytosol] -> H+ [cytosol] + ADP [cytosol] + Phosphate [cytosol] + Putrescine [cytosol]
   Genes: potF and potG and potI and potH

2844. prot_P0AFL6_exchange
   -> prot_P0AFL6  (cytosol)
   Genes: ppx

2845. prot_P0AFM2_exchange
   -> prot_P0AFM2  (cytosol)
   Genes: proX

2846. L-proline transport via ABC system (periplasm) (No1)
   ATP [cytosol] + L-Proline [periplasm] + H2O [cytosol] + 0.0011111 prot_P0AFM2 [cytosol] + 0.0011111 prot_P14175 [cytosol] + 0.0011111 prot_P14176 [cytosol] -> H+ [cytosol] + ADP [cytosol] + Phosphate [cytosol] + L-Proline [cytosol]
   Genes: proV and proW and proX

2847. L-carnitine transport via ABC system (periplasm) (No1)
   ATP [cytosol] + L-Carnitine [periplasm] + H2O [cytosol] + 0.0011111 prot_P0AFM2 [cytosol] + 0.0011111 prot_P14175 [cytosol] + 0.0011111 prot_P14176 [cytosol] -> H+ [cytosol] + ADP [cytosol] + Phosphate [cytosol] + L-Carnitine [cytosol]
   Genes: proX and proV and proW

2848. Gamma-butyrobetainyl-CoA: carnitine CoA transferase (No1)
   Gamma-butyrobetainyl-CoA + L-Carnitine + 3.2887e-07 prot_P31572 -> Gamma-butyrobetaine + L-Carnitinyl-CoA  (cytosol)
   Genes: caiB

2849. Carnityl-CoA dehydratse (No1)
   L-Carnitinyl-CoA + 2.7371e-07 prot_P31551 -> H2O + Crotonobetainyl-CoA  (cytosol)
   Genes: caiD

2850. Crotonobetainyl-CoA: carnitine CoA transferase (No1)
   L-Carnitine + Crotonobetainyl-CoA + 3.2887e-07 prot_P31572 -> Crotonobetaine + L-Carnitinyl-CoA  (cytosol)
   Genes: caiB

2851. Carnitine-CoA racemase (No1)
   L-Carnitinyl-CoA + 2.7371e-07 prot_P31551 -> D-carnitinyl-CoA  (cytosol)
   Genes: caiD

2852. Carnitine-CoA racemase (reversible) (No1)
   D-carnitinyl-CoA + 2.7371e-07 prot_P31551 -> L-Carnitinyl-CoA  (cytosol)
   Genes: caiD

2853. Gamma-butyrobetainyl-CoA: carnitine CoA transferase (reversible) (No1)
   Gamma-butyrobetaine + L-Carnitinyl-CoA + 3.2887e-07 prot_P31572 -> Gamma-butyrobetainyl-CoA + L-Carnitine  (cytosol)
   Genes: caiB

2854. Carnitine-CoA Ligase (No1)
   ATP + L-Carnitine + CoA + 0.0095785 prot_P31552 -> ADP + Phosphate + L-Carnitinyl-CoA  (cytosol)
   Genes: caiC

2855. Crotonobetainyl-CoA: carnitine CoA transferase (reversible) (No1)
   Crotonobetaine + L-Carnitinyl-CoA + 3.2887e-07 prot_P31572 -> L-Carnitine + Crotonobetainyl-CoA  (cytosol)
   Genes: caiB

2856. Carnityl-CoA dehydratse (reversible) (No1)
   H2O + Crotonobetainyl-CoA + 2.7371e-07 prot_P31551 -> L-Carnitinyl-CoA  (cytosol)
   Genes: caiD

2857. Crotonobetaine-CoA Ligase (No1)
   Crotonobetaine + ATP + CoA + 0.0095785 prot_P31552 -> ADP + Phosphate + Crotonobetainyl-CoA  (cytosol)
   Genes: caiC

2858. D-carnitine transport via ABC system (periplasm) (No1)
   D-Carnitine [periplasm] + ATP [cytosol] + H2O [cytosol] + 0.0011111 prot_P0AFM2 [cytosol] + 0.0011111 prot_P14175 [cytosol] + 0.0011111 prot_P14176 [cytosol] -> H+ [cytosol] + ADP [cytosol] + Phosphate [cytosol] + D-Carnitine [cytosol]
   Genes: proX and proV and proW

2859. D-Carnitine-CoA Ligase (No1)
   ATP + D-Carnitine + CoA + 0.0095785 prot_P31552 -> ADP + Phosphate + D-carnitinyl-CoA  (cytosol)
   Genes: caiC

2860. Crotonobetaine transport via ABC system (periplasm) (No1)
   Crotonobetaine [periplasm] + ATP [cytosol] + H2O [cytosol] + 0.0011111 prot_P0AFM2 [cytosol] + 0.0011111 prot_P14175 [cytosol] + 0.0011111 prot_P14176 [cytosol] -> H+ [cytosol] + Crotonobetaine [cytosol] + ADP [cytosol] + Phosphate [cytosol]
   Genes: proW and proV and proX

2861. Glycine betaine transport via ABC system (periplasm) (No2)
   9.7466e-07 prot_P0AFM2 + 9.7466e-07 prot_P14175 + 9.7466e-07 prot_P14176 + pmet_GLYBabcpp -> H+ + Glycine betaine + ADP + Phosphate  (cytosol)
   Genes: proV and proX and proW

2862. prot_P0AFP4_exchange
   -> prot_P0AFP4  (cytosol)
   Genes: ybbO

2863. prot_P0AFQ5_exchange
   -> prot_P0AFQ5  (cytosol)
   Genes: rutC

2864. prot_P0AFR9_exchange
   -> prot_P0AFR9  (cytosol)
   Genes: ydcV

2865. Putrescine transport via ABC system (periplasm) (No2)
   pmet_PTRCabcpp [periplasm] + 0.00092593 prot_P0AFR9 [cytosol] + 0.00092593 prot_P76108 [cytosol] + 0.00092593 prot_P77156 [cytosol] + 0.00092593 prot_P77795 [cytosol] -> H+ [cytosol] + ADP [cytosol] + Phosphate [cytosol] + Putrescine [cytosol]
   Genes: ydcS and ydcU and ydcT and ydcV

2866. Spermidine transport via ABC system (periplasm) (No2)
   0.00092593 prot_P0AFR9 + 0.00092593 prot_P76108 + 0.00092593 prot_P77156 + 0.00092593 prot_P77795 + pmet_SPMDabcpp -> H+ + ADP + Phosphate + Spermidine  (cytosol)
   Genes: ydcV and ydcU and ydcT and ydcS

2867. prot_P0AFS1_exchange
   -> prot_P0AFS1  (cytosol)
   Genes: lsrD

2868. Autoinducer-2 ABC transporter (No1)
   (2R,4S)-2-methyl-2,3,3,4-tetrahydroxytetrahydrofuran [periplasm] + ATP [cytosol] + H2O [cytosol] + 9.7466e-07 prot_P0AFS1 [cytosol] + 9.7466e-07 prot_P76142 [cytosol] + 9.7466e-07 prot_P77257 [cytosol] + 9.7466e-07 prot_P77672 [cytosol] -> H+ [cytosol] + (2R,4S)-2-methyl-2,3,3,4-tetrahydroxytetrahydrofuran [cytosol] + ADP [cytosol] + Phosphate [cytosol]
   Genes: lsrB and lsrA and lsrD and lsrC

2869. prot_P0AFS3_exchange
   -> prot_P0AFS3  (cytosol)
   Genes: folM

2870. prot_P0AFS9_exchange
   -> prot_P0AFS9  (cytosol)
   Genes: mepM

2871. prot_P0AFT2_exchange
   -> prot_P0AFT2  (cytosol)
   Genes: tcyL

2872. prot_P0AFU8_exchange
   -> prot_P0AFU8  (cytosol)
   Genes: ribC

2873. prot_P0AFV4_exchange
   -> prot_P0AFV4  (cytosol)
   Genes: mepS

2874. prot_P0AG00_exchange
   -> prot_P0AG00  (cytosol)
   Genes: wzzE

2875. prot_P0AG07_exchange
   -> prot_P0AG07  (cytosol)
   Genes: rpe

2876. prot_P0AG16_exchange
   -> prot_P0AG16  (cytosol)
   Genes: purF

2877. prot_P0AG18_exchange
   -> prot_P0AG18  (cytosol)
   Genes: purE

2878. prot_P0AG20_exchange
   -> prot_P0AG20  (cytosol)
   Genes: relA

2879. GTP diphosphokinase (No1)
   ATP + GTP + 2.1872e-06 prot_P0AG20 -> H+ + Guanosine 3'-diphosphate 5'-triphosphate + AMP  (cytosol)
   Genes: relA

2880. Guanosine-5'-triphosphate,3'-diphosphate diphosphatase (No1)
   Guanosine 3'-diphosphate 5'-triphosphate + H2O + 0.00025253 prot_P25552 -> H+ + Phosphate + Guanosine 3',5'-bis(diphosphate)  (cytosol)
   Genes: gpp

2881. Guanosine 3'-diphosphate 5'-triphosphate 3'-diphosphatase (No1)
   Guanosine 3'-diphosphate 5'-triphosphate + H2O + 2.1872e-06 prot_P0AG24 -> Diphosphate + GTP  (cytosol)
   Genes: spoT

2882. prot_P0AG24_exchange
   -> prot_P0AG24  (cytosol)
   Genes: spoT

2883. prot_P0AG40_exchange
   -> prot_P0AG40  (cytosol)
   Genes: ribF

2884. prot_P0AG78_exchange
   -> prot_P0AG78  (cytosol)
   Genes: sbp

2885. prot_P0AG80_exchange
   -> prot_P0AG80  (cytosol)
   Genes: ugpB

2886. Sn-Glycerol 3-phosphate transport via ABC system (periplasm) (No1)
   ATP [cytosol] + H2O [cytosol] + Glycerol 3-phosphate [periplasm] + 9.7466e-07 prot_P0AG80 [cytosol] + 9.7466e-07 prot_P10905 [cytosol] + 9.7466e-07 prot_P10906 [cytosol] + 9.7466e-07 prot_P10907 [cytosol] -> H+ [cytosol] + Glycerol 3-phosphate [cytosol] + ADP [cytosol] + Phosphate [cytosol]
   Genes: ugpA and ugpE and ugpB and ugpC

2887. Sn-glycerol-3-phosphoglycerol transport via ABC system (periplasm) (No1)
   ATP [cytosol] + H2O [cytosol] + Glycerophosphoglycerol [periplasm] + 9.7466e-07 prot_P0AG80 [cytosol] + 9.7466e-07 prot_P10905 [cytosol] + 9.7466e-07 prot_P10906 [cytosol] + 9.7466e-07 prot_P10907 [cytosol] -> Glycerophosphoglycerol [cytosol] + H+ [cytosol] + ADP [cytosol] + Phosphate [cytosol]
   Genes: ugpC and ugpE and ugpB and ugpA

2888. Sn-glycerol-3-phosphoethanolamine transport via ABC system (periplasm) (No1)
   ATP [cytosol] + H2O [cytosol] + Sn-Glycero-3-phospho-1-inositol [periplasm] + 9.7466e-07 prot_P0AG80 [cytosol] + 9.7466e-07 prot_P10905 [cytosol] + 9.7466e-07 prot_P10906 [cytosol] + 9.7466e-07 prot_P10907 [cytosol] -> H+ [cytosol] + ADP [cytosol] + Phosphate [cytosol] + Sn-Glycero-3-phospho-1-inositol [cytosol]
   Genes: ugpC and ugpE and ugpB and ugpA

2889. Glycerophosphodiester phosphodiesterase (Glycerophosphoinositol) (No1)
   H2O + Sn-Glycero-3-phospho-1-inositol + 8.4175e-05 prot_P10908 -> H+ + Glycerol 3-phosphate + Myo-Inositol  (cytosol)
   Genes: ugpQ

2890. Sn-glycerol-3-phosphoserine transport via ABC system (periplasm) (No1)
   ATP [cytosol] + H2O [cytosol] + Glycerophosphoserine [periplasm] + 9.7466e-07 prot_P0AG80 [cytosol] + 9.7466e-07 prot_P10905 [cytosol] + 9.7466e-07 prot_P10906 [cytosol] + 9.7466e-07 prot_P10907 [cytosol] -> Glycerophosphoserine [cytosol] + H+ [cytosol] + ADP [cytosol] + Phosphate [cytosol]
   Genes: ugpC and ugpE and ugpB and ugpA

2891. Glycerophosphodiester phosphodiesterase (Glycerophosphoserine) (No1)
   Glycerophosphoserine + H2O + 9.9206e-05 prot_P10908 -> H+ + Glycerol 3-phosphate + L-Serine  (cytosol)
   Genes: ugpQ

2892. Sn-glycerol-3-phosphoethanolamine transport via ABC system (periplasm) (No1)
   Sn-Glycero-3-phosphoethanolamine [periplasm] + ATP [cytosol] + H2O [cytosol] + 9.7466e-07 prot_P0AG80 [cytosol] + 9.7466e-07 prot_P10905 [cytosol] + 9.7466e-07 prot_P10906 [cytosol] + 9.7466e-07 prot_P10907 [cytosol] -> H+ [cytosol] + ADP [cytosol] + Phosphate [cytosol] + Sn-Glycero-3-phosphoethanolamine [cytosol]
   Genes: ugpC and ugpE and ugpB and ugpA

2893. Sn-glycerol-3-phosphocholine transport via ABC system (periplasm) (No1)
   ATP [cytosol] + Sn-Glycero-3-phosphocholine [periplasm] + H2O [cytosol] + 9.7466e-07 prot_P0AG80 [cytosol] + 9.7466e-07 prot_P10905 [cytosol] + 9.7466e-07 prot_P10906 [cytosol] + 9.7466e-07 prot_P10907 [cytosol] -> H+ [cytosol] + Sn-Glycero-3-phosphocholine [cytosol] + ADP [cytosol] + Phosphate [cytosol]
   Genes: ugpC and ugpE and ugpB and ugpA

2894. Glycerophosphodiester phosphodiesterase (Glycerophosphocholine) (No1)
   Sn-Glycero-3-phosphocholine + H2O + 8.4175e-05 prot_P10908 -> H+ + Glycerol 3-phosphate + Choline  (cytosol)
   Genes: ugpQ

2895. Choline dehydrogenase (No1)
   NAD+ + Choline + 1.0643e-06 prot_P17444 -> H+ + Betaine aldehyde + NADH  (cytosol)
   Genes: betA

2896. Betaine-aldehyde dehydrogenase (No1)
   NAD+ + H2O + Betaine aldehyde + 1.0643e-06 prot_P17445 -> 2 H+ + Glycine betaine + NADH  (cytosol)
   Genes: betB

2897. Betaine-aldehyde dehydrogenase (No1)
   NADP + H2O + Betaine aldehyde + 2.5253e-05 prot_P17445 -> 2 H+ + Glycine betaine + NADPH  (cytosol)
   Genes: betB

2898. Sn-Glycerol 2-phosphate transport via ABC system (periplasm) (No1)
   ATP [cytosol] + Glycerol 2-phosphate [periplasm] + H2O [cytosol] + 9.7466e-07 prot_P0AG80 [cytosol] + 9.7466e-07 prot_P10905 [cytosol] + 9.7466e-07 prot_P10906 [cytosol] + 9.7466e-07 prot_P10907 [cytosol] -> H+ [cytosol] + ADP [cytosol] + Phosphate [cytosol] + Glycerol 2-phosphate [cytosol]
   Genes: ugpC and ugpB and ugpE and ugpA

2899. prot_P0AG82_exchange
   -> prot_P0AG82  (cytosol)
   Genes: pstS

2900. prot_P0AG84_exchange
   -> prot_P0AG84  (cytosol)
   Genes: yghA

2901. prot_P0AGB0_exchange
   -> prot_P0AGB0  (cytosol)
   Genes: serB

2902. prot_P0AGC3_exchange
   -> prot_P0AGC3  (cytosol)
   Genes: slt

2903. prot_P0AGC5_exchange
   -> prot_P0AGC5  (cytosol)
   Genes: mltF

2904. prot_P0AGD1_exchange
   -> prot_P0AGD1  (cytosol)
   Genes: sodC

2905. prot_P0AGD3_exchange
   -> prot_P0AGD3  (cytosol)
   Genes: sodB

2906. prot_P0AGE6_exchange
   -> prot_P0AGE6  (cytosol)
   Genes: yieF

2907. prot_P0AGE9_exchange
   -> prot_P0AGE9  (cytosol)
   Genes: sucD

2908. prot_P0AGF6_exchange
   -> prot_P0AGF6  (cytosol)
   Genes: tdcB

2909. prot_P0AGG0_exchange
   -> prot_P0AGG0  (cytosol)
   Genes: thiL

2910. prot_P0AGG2_exchange
   -> prot_P0AGG2  (cytosol)
   Genes: tesB

2911. prot_P0AGG4_exchange
   -> prot_P0AGG4  (cytosol)
   Genes: trxC

2912. prot_P0AGH8_exchange
   -> prot_P0AGH8  (cytosol)
   Genes: pstC

2913. prot_P0AGI1_exchange
   -> prot_P0AGI1  (cytosol)
   Genes: rbsC

2914. prot_P0AGI4_exchange
   -> prot_P0AGI4  (cytosol)
   Genes: xylH

2915. D-xylose transport via ABC system (periplasm) (No1)
   ATP [cytosol] + D-Xylose [periplasm] + H2O [cytosol] + 9.7466e-07 prot_P0AGI4 [cytosol] + 9.7466e-07 prot_P37387 [cytosol] + 9.7466e-07 prot_P37388 [cytosol] -> H+ [cytosol] + ADP [cytosol] + Phosphate [cytosol] + D-Xylose [cytosol]
   Genes: xylH and xylF and xylG

2916. prot_P0AGK1_exchange
   -> prot_P0AGK1  (cytosol)
   Genes: ubiA

2917. prot_P0C066_exchange
   -> prot_P0C066  (cytosol)
   Genes: mltC

2918. prot_P0C0T5_exchange
   -> prot_P0C0T5  (cytosol)
   Genes: mepA

2919. prot_P0C7L2_exchange
   -> prot_P0C7L2  (cytosol)
   Genes: paaJ

2920. 3-oxoadipyl-CoA thiolase (No1)
   3-Oxoadipyl-CoA + CoA + 3.5613e-05 prot_P0C7L2 -> Acetyl-CoA + Succinyl-CoA  (cytosol)
   Genes: paaJ

2921. 3-oxo-5,6-dehydrosuberyl-CoA thiolase (No1)
   3-oxo-5,6-dehydrosuberyl-CoA + CoA + 3.5613e-05 prot_P77467 + 3.5613e-05 prot_P0C7L2 -> Acetyl-CoA + 2,3-dehydroadipyl-CoA  (cytosol)
   Genes: paaJ and paaG

2922. 2,3-dehydroadipyl-CoA hydratase (No1)
   H2O + 2,3-dehydroadipyl-CoA + 4.0784e-08 prot_P76082 -> (3S)-3-Hydroxyadipyl-CoA  (cytosol)
   Genes: paaF

2923. 3-hydroxyadipyl-CoA dehydrogenase (NAD+) (No1)
   NAD+ + (3S)-3-Hydroxyadipyl-CoA + 9.6451e-07 prot_P76083 -> H+ + 3-Oxoadipyl-CoA + NADH  (cytosol)
   Genes: paaH

2924. 3-hydroxyadipyl-CoA dehydrogenase (NAD+) (reversible) (No1)
   H+ + 3-Oxoadipyl-CoA + NADH + 3.8052e-07 prot_P76083 -> NAD+ + (3S)-3-Hydroxyadipyl-CoA  (cytosol)
   Genes: paaH

2925. 2,3-dehydroadipyl-CoA hydratase (reversible) (No1)
   (3S)-3-Hydroxyadipyl-CoA + 4.0784e-08 prot_P76082 -> H2O + 2,3-dehydroadipyl-CoA  (cytosol)
   Genes: paaF

2926. prot_P0C8J6_exchange
   -> prot_P0C8J6  (cytosol)
   Genes: gatY

2927. prot_P0C8J8_exchange
   -> prot_P0C8J8  (cytosol)
   Genes: gatZ

2928. prot_P0C8K0_exchange
   -> prot_P0C8K0  (cytosol)
   Genes: kbaZ

2929. prot_P0C960_exchange
   -> prot_P0C960  (cytosol)
   Genes: emtA

2930. prot_P0CI31_exchange
   -> prot_P0CI31  (cytosol)
   Genes: hcaB

2931. prot_P0DP69_exchange
   -> prot_P0DP69  (cytosol)
   Genes: phnE1

2932. Methylpshophonic acid abc transporter (No1)
   Methylphosphonic acid [periplasm] + ATP [cytosol] + H2O [cytosol] + 9.7466e-07 prot_P0DP69 [cytosol] + 9.7466e-07 prot_P16677 [cytosol] + 9.7466e-07 prot_P16682 [cytosol] -> H+ [cytosol] + Methylphosphonic acid [cytosol] + ADP [cytosol] + Phosphate [cytosol]
   Genes: phnE1 and phnD and phnC

2933. ?-D-ribose 1-methylphosphonate 5-triphosphate synthase (No1)
   Methylphosphonic acid + ATP + 0.00020886 prot_P16679 + 0.00020886 prot_P16685 + 0.00020886 prot_P16686 + 0.00020886 prot_P16687 -> ?-D-ribose-1-methylphosphonate-5-triphosphate + Adenine  (cytosol)
   Genes: phnL and phnH and phnI and phnG

2934. RPnTP hydrolase (No1)
   ?-D-ribose-1-methylphosphonate-5-triphosphate + H2O + 1.8618e-07 prot_P16689 -> H+ + ?-D-ribose-1-methylphosphonate 5-phosphate + Diphosphate  (cytosol)
   Genes: phnM

2935. Carbon-phosphorous lyase (No1)
   ?-D-ribose-1-methylphosphonate 5-phosphate + 1.1111e-08 prot_P16688 -> 5-phospho-?-D-ribose 1,2-cyclic phosphate + Methane  (cytosol)
   Genes: phnJ

2936. 5-phospho-?-D-ribosyl 1,2-cyclic phosphate phosphodiesterase (No1)
   H2O + 5-phospho-?-D-ribose 1,2-cyclic phosphate + 6.7751e-05 prot_P16692 -> H+ + D-Ribose 1,5-bisphosphate  (cytosol)
   Genes: phnP

2937. Ribose-1,5-bisphosphokinase (No1)
   D-Ribose 1,5-bisphosphate + ATP + 8.5448e-05 prot_P16690 -> ADP + 5-Phospho-alpha-D-ribose 1-diphosphate  (cytosol)
   Genes: phnN

2938. prot_P10346_exchange
   -> prot_P10346  (cytosol)
   Genes: glnQ

2939. prot_P10371_exchange
   -> prot_P10371  (cytosol)
   Genes: hisA

2940. prot_P10378_exchange
   -> prot_P10378  (cytosol)
   Genes: entE

2941. prot_P10441_exchange
   -> prot_P10441  (cytosol)
   Genes: lpxB

2942. prot_P10902_exchange
   -> prot_P10902  (cytosol)
   Genes: nadB

2943. prot_P10905_exchange
   -> prot_P10905  (cytosol)
   Genes: ugpA

2944. prot_P10906_exchange
   -> prot_P10906  (cytosol)
   Genes: ugpE

2945. prot_P10907_exchange
   -> prot_P10907  (cytosol)
   Genes: ugpC

2946. prot_P10908_exchange
   -> prot_P10908  (cytosol)
   Genes: ugpQ

2947. prot_P11349_exchange
   -> prot_P11349  (cytosol)
   Genes: narH

2948. prot_P11350_exchange
   -> prot_P11350  (cytosol)
   Genes: narI

2949. prot_P11446_exchange
   -> prot_P11446  (cytosol)
   Genes: argC

2950. prot_P11447_exchange
   -> prot_P11447  (cytosol)
   Genes: argH

2951. prot_P11454_exchange
   -> prot_P11454  (cytosol)
   Genes: entF

2952. prot_P11458_exchange
   -> prot_P11458  (cytosol)
   Genes: nadA

2953. prot_P11553_exchange
   -> prot_P11553  (cytosol)
   Genes: fucK

2954. L-fuculokinase (No1)
   ATP + L-fuculose + 4.4803e-06 prot_P11553 -> H+ + ADP + L-Fuculose 1-phosphate  (cytosol)
   Genes: fucK

2955. prot_P11868_exchange
   -> prot_P11868  (cytosol)
   Genes: tdcD

2956. prot_P11880_exchange
   -> prot_P11880  (cytosol)
   Genes: murF

2957. prot_P11988_exchange
   -> prot_P11988  (cytosol)
   Genes: bglB

2958. prot_P12008_exchange
   -> prot_P12008  (cytosol)
   Genes: aroC

2959. prot_P12281_exchange
   -> prot_P12281  (cytosol)
   Genes: moeA

2960. prot_P12282_exchange
   -> prot_P12282  (cytosol)
   Genes: moeB

2961. prot_P12758_exchange
   -> prot_P12758  (cytosol)
   Genes: udp

2962. prot_P12995_exchange
   -> prot_P12995  (cytosol)
   Genes: bioA

2963. prot_P12996_exchange
   -> prot_P12996  (cytosol)
   Genes: bioB

2964. prot_P12998_exchange
   -> prot_P12998  (cytosol)
   Genes: bioF

2965. prot_P12999_exchange
   -> prot_P12999  (cytosol)
   Genes: bioC

2966. prot_P13000_exchange
   -> prot_P13000  (cytosol)
   Genes: bioD

2967. prot_P13001_exchange
   -> prot_P13001  (cytosol)
   Genes: bioH

2968. prot_P13009_exchange
   -> prot_P13009  (cytosol)
   Genes: metH

2969. prot_P13016_exchange
   -> prot_P13016  (cytosol)
   Genes: ampD

2970. N-Acetyl-D-glucosamine(anhydrous)N-Acetylmuramyl-tetrapeptide amidase (No1)
   N-Acetyl-D-glucosamine(anhydrous)N-Acetylmuramyl-tetrapeptide + H2O + 0.00090941 prot_P13016 -> L-alanine-D-glutamate-meso-2,6-diaminoheptanedioate-D-alanine + N-Acetyl-D-glucosamine(anhydrous)N-Acetylmuramic acid  (cytosol)
   Genes: ampD